Path2Models BMID000000142577: Alanine, aspartate and glutamate metabolism
Organism: Listeria monocytogenes SLCC2540
27 reactions and 25 genes.
The model assigns no subsystems; reactions are grouped by the KEGG pathway of their KEGG reaction, so a group may be only a fragment of its pathway. Arrows are two-way because the pipeline did not curate directions.

1. 5-phosphoribosylamine:diphosphate phospho-alpha-D-ribosyltransferase (glutamate-amidating), EC 2.4.2.14
   H2O + L-glutamine zwitterion + 5-phosphoribosyl diphosphate <=> diphosphate(3-) + 5-phosphonato-D-ribosylaminium(1-) + L-glutamate  (intracellular)
   Genes: LMOSLCC2540_1848

2. hydrogen-carbonate:L-glutamine amido-ligase (ADP-forming, carbamate-phosphorylating), EC 6.3.5.5
   H2O + 2 ATP + L-glutamine zwitterion + bicarbonate <=> 2 H(+) + carbamoyl phosphate(2-) + 2 ADP + L-glutamate + phosphate  (intracellular)
   Genes: LMOSLCC2540_1917 or LMOSLCC2540_1918

3. carbamoyl-phosphate:L-aspartate carbamoyltransferase, EC 2.1.3.2
   H(+) + N-carbamoyl-L-aspartate(2-) + phosphate <=> carbamoyl phosphate(2-) + L-aspartate(1-)  (intracellular)
   Genes: LMOSLCC2540_1920

4. IMP:L-aspartate ligase (GDP-forming), EC 6.3.4.4
   H(+) + IMP(2-) + L-aspartate(1-) + GTP <=> 2 H(+) + GDP(2-) + N(6)-(1,2-dicarboxylatoethyl)-AMP(4-) + phosphate  (intracellular)
   Genes: LMOSLCC2540_0062

5. N6-(1,2-dicarboxyethyl)AMP AMP-lyase (fumarate-forming), EC 4.3.2.2
   AMP + fumarate(2-) <=> N(6)-(1,2-dicarboxylatoethyl)-AMP(4-)  (intracellular)
   Genes: LMOSLCC2540_1853

6. L-aspartate:L-glutamine amido-ligase (AMP-forming), EC 6.3.5.4
   H2O + ATP + L-glutamine zwitterion + L-aspartate(1-) <=> H(+) + diphosphate(3-) + AMP + L-asparagine zwitterion + L-glutamate  (intracellular)
   Genes: LMOSLCC2540_1746 or LMOSLCC2540_2021 or LMOSLCC2540_1813 or LMOSLCC2540_1814

7. L-Asparagine amidohydrolase, EC 3.5.1.1, 3.5.1.38, 3.5.5.4
   NH4(+) + L-aspartate(1-) <=> L-asparagine zwitterion + H2O  (intracellular)
   Genes: LMOSLCC2540_2021 or LMOSLCC2540_1746

8. L-aspartate:ammonia ligase (AMP-forming), EC 6.3.1.1, 6.3.5.4
   H(+) + diphosphate(3-) + AMP + L-asparagine zwitterion <=> NH4(+) + ATP + L-aspartate(1-)  (intracellular)
   Genes: LMOSLCC2540_1746 or LMOSLCC2540_2021

9. L-Aspartic acid:oxygen oxidoreductase (deaminating), EC 1.4.3.15, 1.4.3.16, 1.4.3.2
   H2O + dioxygen + L-aspartate(1-) <=> NH4(+) + hydrogen peroxide + oxaloacetate  (intracellular)
   Genes: LMOSLCC2540_2097

10. L-Alanine:NAD+ oxidoreductase (deaminating), EC 1.4.1.1
   H2O + L-alanine zwitterion + NAD(+) <=> H(+) + NADH(2-) + NH4(+) + pyruvate  (intracellular)
   Genes: LMOSLCC2540_1659

11. Succinate-semialdehyde:NAD+ oxidoreductase, EC 1.2.1.16, 1.2.1.24
   2 H(+) + NADH(2-) + succinate(2-) <=> 4-oxobutanoate + H2O + NAD(+)  (intracellular)
   Genes: LMOSLCC2540_0913

12. L-glutamate:NAD+ oxidoreductase (transaminating), EC 1.4.1.14
   H(+) + NADH(2-) + 2-oxoglutarate + L-glutamine zwitterion <=> NAD(+) + 2 L-glutamate  (intracellular)
   Genes: LMOSLCC2540_1813 or LMOSLCC2540_1814 or LMOSLCC2540_0565 or LMOSLCC2540_1978 or LMOSLCC2540_1746

13. L-Aspartate:2-oxoglutarate aminotransferase, EC 2.6.1.1
   oxaloacetate + L-glutamate <=> 2-oxoglutarate + L-aspartate(1-)  (intracellular)
   Genes: LMOSLCC2540_1978

14. L-Glutamate:NADP+ oxidoreductase (transaminating), EC 1.4.1.13
   H(+) + 2-oxoglutarate + L-glutamine zwitterion + NADPH <=> NADP(+) + 2 L-glutamate  (intracellular)
   Genes: LMOSLCC2540_1813 or LMOSLCC2540_1814 or LMOSLCC2540_0565 or LMOSLCC2540_1978 or LMOSLCC2540_1746

15. L-Glutamate:NADP+ oxidoreductase (deaminating), EC 1.4.1.13, 1.4.1.2, 1.4.1.3, 1.4.1.4
   H2O + NADP(+) + L-glutamate <=> H(+) + NH4(+) + 2-oxoglutarate + NADPH  (intracellular)
   Genes: LMOSLCC2540_0565 or LMOSLCC2540_1813 or LMOSLCC2540_1814 or LMOSLCC2540_1978

16. L-glutamate:NAD+ oxidoreductase (deaminating), EC 1.4.1.2, 1.4.1.3, 1.4.1.4
   H2O + NAD(+) + L-glutamate <=> H(+) + NADH(2-) + NH4(+) + 2-oxoglutarate  (intracellular)
   Genes: LMOSLCC2540_0565 or LMOSLCC2540_1813 or LMOSLCC2540_1814 or LMOSLCC2540_1978

17. L-Alanine:2-oxoglutarate aminotransferase, EC 2.6.1.2
   pyruvate + L-glutamate <=> 2-oxoglutarate + L-alanine zwitterion  (intracellular)
   Genes: LMOSLCC2540_1659 or LMOSLCC2540_1978

18. L-Alanine:glyoxylate aminotransferase, EC 2.6.1.44
   pyruvate + glycine <=> L-alanine zwitterion + glyoxylate  (intracellular)
   Genes: LMOSLCC2540_1659

19. L-alanine:oxaloacetate aminotransferase, EC 2.6.1.12
   pyruvate + L-aspartate(1-) <=> L-alanine zwitterion + oxaloacetate  (intracellular)
   Genes: LMOSLCC2540_1659

20. L-Glutamate:ammonia ligase (ADP-forming), EC 6.3.1.2
   H(+) + L-glutamine zwitterion + ADP + phosphate <=> NH4(+) + ATP + L-glutamate  (intracellular)
   Genes: LMOSLCC2540_1350

21. L-glutamate 1-carboxy-lyase (4-aminobutanoate-forming), EC 4.1.1.15, 4.1.1.19
   H(+) + L-glutamate <=> CO(2) + 4-aminobutanoate  (intracellular)
   Genes: LMOSLCC2540_2398 or LMOSLCC2540_2466

22. Carbon-dioxide:ammonia ligase (ADP-forming,carbamate-phosphorylating), EC 6.3.4.16
   3 H(+) + carbamoyl phosphate(2-) + 2 ADP + phosphate <=> CO(2) + NH4(+) + H2O + 2 ATP  (intracellular)
   Genes: LMOSLCC2540_0045

23. L-Glutamine amidohydrolase, EC 1.4.1.13, 1.4.7.1, 3.5.1.2, 3.5.1.38, 4.3.3.6, 6.3.5.4, 6.3.5.5
   H2O + L-glutamine zwitterion <=> NH4(+) + L-glutamate  (intracellular)
   Genes: LMOSLCC2540_1350

24. L-glutamine:D-fructose-6-phosphate isomerase (deaminating), EC 2.6.1.16
   L-glutamine zwitterion + beta-D-fructofuranose 6-phosphate(2-) <=> 2-ammonio-2-deoxy-D-glucopyranose 6-phosphate(1-) + L-glutamate  (intracellular)
   Genes: LMOSLCC2540_0738 or LMOSLCC2540_0956 or LMOSLCC2540_2393 or LMOSLCC2540_2792

25. Succinate-semialdehyde:NADP+ oxidoreductase, EC 1.2.1.16, 1.2.1.79
   2 H(+) + succinate(2-) + NADPH <=> 4-oxobutanoate + H2O + NADP(+)  (intracellular)
   Genes: LMOSLCC2540_0913

26. L-Citrulline:L-aspartate ligase (AMP-forming), EC 6.3.4.5
   H(+) + diphosphate(3-) + AMP + (N(omega)-L-arginino)succinate(1-) <=> L-citrulline zwitterion + ATP + L-aspartate(1-)  (intracellular)
   Genes: LMOSLCC2540_2185

27. 2-(Nomega-L-arginino)succinate arginine-lyase (fumarate-forming), EC 4.3.2.1
   L-argininium(1+) + fumarate(2-) <=> (N(omega)-L-arginino)succinate(1-)  (intracellular)
   Genes: LMOSLCC2540_2186

Genes: LMOSLCC2540_1848, LMOSLCC2540_1853, LMOSLCC2540_0062, LMOSLCC2540_1917, LMOSLCC2540_1918, LMOSLCC2540_1920, LMOSLCC2540_1746, LMOSLCC2540_2021, LMOSLCC2540_1813, LMOSLCC2540_1814, LMOSLCC2540_2097, LMOSLCC2540_1978, LMOSLCC2540_2185, LMOSLCC2540_2186, LMOSLCC2540_1659, LMOSLCC2540_0913, LMOSLCC2540_0565, LMOSLCC2540_2398, LMOSLCC2540_2466, LMOSLCC2540_1350, LMOSLCC2540_0738, LMOSLCC2540_0956, LMOSLCC2540_2393, LMOSLCC2540_2792, LMOSLCC2540_0045